One subsystem of The Consensus Genome-Scale Metabolic Model of Yeast (hongzhonglu/digital_cell_course), a genome-scale metabolic model of Saccharomyces cerevisiae S288C: 3 reactions.

- 4-hydroxybenzoyl-CoA + H2O => 4-hydroxybenzoate + CoA + H+ in the mitochondrion. 4-hydroxybenzoate formation, no gene assigned. PMID 11583838.
- geranylgeranyl diphosphate + isopentenyl diphosphate => diphosphate + pentaprenyl diphosphate in the cytoplasm. geranylgeranyltranstransferase, no gene assigned. PMID 15792955.
- chorismate => 4-hydroxybenzoate + pyruvate in the cytoplasm. chorismate pyruvate lyase, no gene assigned.

Subsystem: Ubiquinone and other terpenoid-quinone biosynthesis